Organism: Homo sapiens
Category: Metabolic

Summary:
A triglyceride (TG, triacylglycerol, TAG, or triacylglyceride) is an ester derived from glycerol and three fatty acids. Triglycerides are the main constituents of body fat in humans and other animals, as well as vegetable fat. They are also present in the blood to enable the bidirectional transference of adipose fat and blood glucose from the liver, and are a major component of human skin oils. (Wikipedia) De novo biosynthesis of triglycerides is also known as the phosphatidic acid pathway, and it is mainly associated with the liver and adipose tissue. All membrane-localized enzymes are coloured dark green in the image. First, dihydroxyacetone phosphate (or glycerone phosphate) from glycolysis is used by the cytosolic enzyme glycerol-3-phosphate dehydrogenase [NAD(+)] to synthesize sn-glycerol 3-phosphate. Second, the mitochondrial outer membrane enzyme glycerol-3-phosphate acyltransferase esterifies an acyl-group to the sn-1 position of sn-glycerol 3-phosphate to form 1-acyl-sn-glycerol 3-phosphate (lysophosphatidic acid or LPA). The next three steps are localized to the endoplasmic reticulum membrane. The enzyme 1-acyl-sn-glycerol-3-phosphate acyltransferase converts LPA into phosphatidic acid (1,2-diacyl-sn-glycerol 3-phosphate) by esterifying an acyl-group to the sn-2 position of the glycerol backbone. Next, magnesium-dependent phosphatidate phosphatase catalyzes the conversion of phosphatidic acid into diacylglycerol. Last, the enzyme diacylglycerol O-acyltransferase synthesizes triacylglycerol from diacylglycerol and a fatty acyl-CoA.

Reactions and transport:
1. NADH + Dihydroxyacetone phosphate + Hydrogen Ion => NAD + Glycerol 3-phosphate; enzyme: Glycerol-3-phosphate dehydrogenase [NAD(+)], cytoplasmic (GPD1)
2. Anteisoheneicosanoyl-CoA + Glycerol 3-phosphate => Coenzyme A + LPA(a-21:0/0:0); enzyme: Glycerol-3-phosphate acyltransferase 1, mitochondrial (GPAM)
3. Isotridecanoyl-CoA + LPA(a-21:0/0:0) => Coenzyme A + PA(a-21:0/i-13:0); enzyme: 1-acyl-sn-glycerol-3-phosphate acyltransferase alpha (AGPAT1)
4. Water + PA(a-21:0/i-13:0) => DG(a-21:0/i-13:0/0:0) + Phosphate; enzyme: Phosphatidate phosphatase LPIN1 (LPIN1)
5. DG(a-21:0/i-13:0/0:0) + Palmityl-CoA => Coenzyme A + TG(a-21:0/i-13:0/16:0); enzyme: Diacylglycerol O-acyltransferase 1 (DGAT1)

Linked pathways:
Glycolysis via Dihydroxyacetone phosphate

Proteins:
Glycerol-3-phosphate acyltransferase 1, mitochondrial (GPAM, Q9HCL2); Glycerol-3-phosphate dehydrogenase [NAD(+)], cytoplasmic (GPD1, P21695); 1-acyl-sn-glycerol-3-phosphate acyltransferase alpha (AGPAT1, Q99943); Diacylglycerol O-acyltransferase 1 (DGAT1, O75907); Phosphatidate phosphatase LPIN1 (LPIN1, Q14693)

Metabolites:
Anteisoheneicosanoyl-CoA; Coenzyme A; DG(a-21:0/i-13:0/0:0); Dihydroxyacetone phosphate; Glycerol 3-phosphate; Hydrogen Ion; Isotridecanoyl-CoA; LPA(a-21:0/0:0); NAD; NADH; PA(a-21:0/i-13:0); Palmityl-CoA; Phosphate; TG(a-21:0/i-13:0/16:0); Water

References:
PMID 18238778, PMID 21873652, PMID 16214399, PMID 8944226, PMID 24549054, PMID 7772607, PMID 14702039, PMID 17974005

Pathway: De Novo Triacylglycerol Biosynthesis TG(a-21:0/i-13:0/16:0) (SMP0038421, PW039325)